One subsystem of Model Exported from COBRA Toolbox (ssbio/Treponema_pallidum_Nichols), a genome-scale metabolic model of an organism or community that the file does not name: 34 reactions and 5 genes.
The model file names no subsystems; reactions are grouped by the subsystem or pathway that their identifiers have in BiGG, VMH, KEGG or MetaCyc, so a group may be only a fragment of its pathway.

- H+ + Myristoyl-ACP + 1-tetradecanoyl-sn-glycerol 3-phosphate => ACP + 1,2-ditetradecanoyl-sn-glycerol 3-phosphate in the cytosol. 1-tetradecanoyl-sn-glycerol 3-phosphate O-acyltransferase (n-C14:0) (EC 2.3.1.51), encoded by TPANIC_RS01760.
- 1,2-ditetradecanoyl-sn-glycerol 3-phosphate + CTP => PPi + H+ + CDP-1,2-ditetradecanoylglycerol in the cytosol. CDP-diacylglycerol synthetase (n-C14:0) (EC 2.7.7.41), encoded by TPANIC_RS02970.
- Glycerol-3-phosphate + CDP-1,2-ditetradecanoylglycerol => CMP + Phosphatidylglycerophosphate ditetradecanoyl in the cytosol. Phosphatidylglycerol synthase (n-C14:0) (EC 2.7.8.5), encoded by TPANIC_RS01290.
- CMP + Phosphatidylglycerophosphate ditetradecanoyl => Glycerol-3-phosphate + CDP-1,2-ditetradecanoylglycerol in the cytosol. Phosphatidylglycerol synthase (n-C14:0) (EC 2.7.8.5), encoded by TPANIC_RS01290.
- Glycerol-3-phosphate + NADP => H+ + NADPH + Glycerone-phosphate in the cytosol. sn-Glycerol-3-phosphate:NADP+ 2-oxidoreductase (EC 1.1.1.94), encoded by TPANIC_RS04980.
- H+ + NADPH + Glycerone-phosphate => Glycerol-3-phosphate + NADP in the cytosol. sn-Glycerol-3-phosphate:NADP+ 2-oxidoreductase (EC 1.1.1.94), encoded by TPANIC_RS04980.
- Glycerol-3-phosphate + NAD => H+ + NADH + Glycerone-phosphate in the cytosol. sn-Glycerol-3-phosphate:NAD+ 2-oxidoreductase (EC 1.1.1.8, 1.1.1.94), encoded by TPANIC_RS04980.
- H+ + NADH + Glycerone-phosphate => Glycerol-3-phosphate + NAD in the cytosol. sn-Glycerol-3-phosphate:NAD+ 2-oxidoreductase (EC 1.1.1.8, 1.1.1.94), encoded by TPANIC_RS04980.
- Glycerol-3-phosphate + CDP-1,2-dihexadecanoylglycerol => CMP + Phosphatidylglycerophosphate dihexadecanoyl in the cytosol. Phosphatidylglycerol synthase (n-C16:0) (EC 2.7.8.5), encoded by TPANIC_RS01290.
- CMP + Phosphatidylglycerophosphate dihexadecanoyl => Glycerol-3-phosphate + CDP-1,2-dihexadecanoylglycerol in the cytosol. Phosphatidylglycerol synthase (n-C16:0) (EC 2.7.8.5), encoded by TPANIC_RS01290.
- Glycerol-3-phosphate + CDP-1,2-dioctadec-11-enoylglycerol => CMP + Phosphatidylglycerophosphate dioctadec-11-enoyl in the cytosol. Phosphatidylglycerol synthase (n-C18:1) (EC 2.7.8.5), encoded by TPANIC_RS01290.
- CMP + Phosphatidylglycerophosphate dioctadec-11-enoyl => Glycerol-3-phosphate + CDP-1,2-dioctadec-11-enoylglycerol in the cytosol. Phosphatidylglycerol synthase (n-C18:1) (EC 2.7.8.5), encoded by TPANIC_RS01290.
- Glycerol-3-phosphate + Dodecanoyl-ACP => ACP + 1-dodecanoyl-sn-glycerol 3-phosphate in the cytosol. glycerol-3-phosphate acyltransferase (C12:0) (EC 2.3.1.15), encoded by TPANIC_RS04000.
- Glycerol-3-phosphate + CDP-1,2-dioctadecanoylglycerol => CMP + Phosphatidylglycerophosphate dioctadecanoyl in the cytosol. Phosphatidylglycerol synthase (n-C18:0) (EC 2.7.8.5), encoded by TPANIC_RS01290.
- H2O + Phosphatidylglycerophosphate dioctadecanoyl => H+ + Phosphate + Phosphatidylglycerol dioctadecanoyl in the cytosol. phosphatidylglycerol phosphate phosphatase (n-C18:0) (EC 3.1.3.27), no gene assigned.
- CMP + Phosphatidylglycerophosphate dioctadecanoyl => Glycerol-3-phosphate + CDP-1,2-dioctadecanoylglycerol in the cytosol. Phosphatidylglycerol synthase (n-C18:0) (EC 2.7.8.5), encoded by TPANIC_RS01290.
- Glycerol-3-phosphate + CDP-1,2-ditetradec-7-enoylglycerol => CMP + Phosphatidylglycerophosphate ditetradec-7-enoyl in the cytosol. Phosphatidylglycerol synthase (n-C14:1) (EC 2.7.8.5), encoded by TPANIC_RS01290.
- CMP + Phosphatidylglycerophosphate ditetradec-7-enoyl => Glycerol-3-phosphate + CDP-1,2-ditetradec-7-enoylglycerol in the cytosol. Phosphatidylglycerol synthase (n-C14:1) (EC 2.7.8.5), encoded by TPANIC_RS01290.
- 2 H+ + Glycerol-3-phosphate + Tetradecenoyl-ACP => ACP + 1-tetradec-7-enoyl-sn-glycerol 3-phosphate in the cytosol. glycerol-3-phosphate acyltransferase (C14:1) (EC 2.3.1.15), encoded by TPANIC_RS04000.
- 2 H+ + Glycerol-3-phosphate + Palmitoyl-ACP => ACP + 1-hexadecanoyl-sn-glycerol 3-phosphate in the cytosol. glycerol-3-phosphate acyltransferase (C16:0) (EC 2.3.1.15), encoded by TPANIC_RS04000.
- Glycerol-3-phosphate + CDP-1,2-didodecanoylglycerol => CMP + Phosphatidylglycerophosphate didodecanoyl in the cytosol. Phosphatidylglycerol synthase (n-C12:0) (EC 2.7.8.5), encoded by TPANIC_RS01290.
- CMP + Phosphatidylglycerophosphate didodecanoyl => Glycerol-3-phosphate + CDP-1,2-didodecanoylglycerol in the cytosol. Phosphatidylglycerol synthase (n-C12:0) (EC 2.7.8.5), encoded by TPANIC_RS01290.
- Glycerol-3-phosphate + CDP-1,2-dihexadec-9-enoylglycerol => CMP + Phosphatidylglycerophosphate dihexadec-9-enoyl in the cytosol. Phosphatidylglycerol synthase (n-C16:1) (EC 2.7.8.5), encoded by TPANIC_RS01290.
- CMP + Phosphatidylglycerophosphate dihexadec-9-enoyl => Glycerol-3-phosphate + CDP-1,2-dihexadec-9-enoylglycerol in the cytosol. Phosphatidylglycerol synthase (n-C16:1) (EC 2.7.8.5), encoded by TPANIC_RS01290.
- L-Serine + CDP-1,2-dioctadecanoylglycerol => 2 H+ + CMP + phosphatidylserine dioctadecanoyl in the cytosol. Phosphatidylserine syntase (n-C18:0) (EC 2.7.8.8), no gene assigned.
- 2 H+ + phosphatidylserine dioctadecanoyl => CO2 + phosphatidylethanolamine dioctadecanoyl in the cytosol. Phosphatidylserine decarboxylase (n-C18:0) (EC 4.1.1.65), no gene assigned.
- CTP + 1,2-ditetradec-7-enoyl-sn-glycerol 3-phosphate => PPi + H+ + CDP-1,2-ditetradec-7-enoylglycerol in the cytosol. CDP-diacylglycerol synthetase (n-C14:1) (EC 2.7.7.41), encoded by TPANIC_RS02970.
- CTP + 1,2-didodecanoyl-sn-glycerol 3-phosphate => PPi + H+ + CDP-1,2-didodecanoylglycerol in the cytosol. CDP-diacylglycerol synthetase (n-C12:0) (EC 2.7.7.41), encoded by TPANIC_RS02970.
- CTP + 1,2-dihexadec-9-enoyl-sn-glycerol 3-phosphate => PPi + H+ + CDP-1,2-dihexadec-9-enoylglycerol in the cytosol. CDP-diacylglycerol synthetase (n-C16:1) (EC 2.7.7.41), encoded by TPANIC_RS02970.
- H+ + Octadecenoyl-ACP + 1-octadec-11-enoyl-sn-glycerol 3-phosphate => ACP + 1,2-dioctadec-11-enoyl-sn-glycerol 3-phosphate in the cytosol. 1-octadec-7-enoyl-sn-glycerol 3-phosphate O-acyltransferase (n-C18:1) (EC 2.3.1.51), encoded by TPANIC_RS01760.
- CTP + 1,2-dioctadec-11-enoyl-sn-glycerol 3-phosphate => PPi + H+ + CDP-1,2-dioctadec-11-enoylglycerol in the cytosol. CDP-diacylglycerol synthetase (n-C18:1) (EC 2.7.7.41), encoded by TPANIC_RS02970.
- CTP + 1,2-dihexadecanoyl-sn-glycerol 3-phosphate => PPi + H+ + CDP-1,2-dihexadecanoylglycerol in the cytosol. CDP-diacylglycerol synthetase (n-C16:0) (EC 2.7.7.41), encoded by TPANIC_RS02970.
- ATP + 1,2-Diacyl-sn-glycerol dioctadecanoyl => ADP + 1,2-dioctadecanoyl-sn-glycerol 3-phosphate in the cytosol. diacylglycerol kinase (n-C18:0) (EC 2.7.1.107), no gene assigned.
- CTP + 1,2-dioctadecanoyl-sn-glycerol 3-phosphate => PPi + H+ + CDP-1,2-dioctadecanoylglycerol in the cytosol. CDP-diacylglycerol synthetase (n-C18:0) (EC 2.7.7.41), encoded by TPANIC_RS02970.

Subsystem: Glycerophospholipid metabolism